KBase model GCF_000202635.1: Fatty acid elongation
Organism: Microbacterium testaceum StLB037
18 reactions and 13 genes.
The model file names no subsystems; reactions are grouped by the subsystem or pathway that their identifiers have in BiGG, VMH, KEGG or MetaCyc, so a group may be only a fragment of its pathway.

- NAD + (S)-3-Hydroxyhexadecanoyl-CoA <=> NADH + H+ + 3-Oxopalmitoyl-CoA in the cytosol. (S)-3-Hydroxyhexadecanoyl-CoA:NAD+ oxidoreductase (EC 1.1.1.211, 1.1.1.35), encoded by MTES_RS09270 and MTES_RS17235 and MTES_RS03525. KEGG R04737.
- Acetyl-CoA + Myristoyl-CoA <=> CoA + 3-Oxopalmitoyl-CoA in the cytosol. myristoyl-CoA:acetylCoA C-myristoyltransferase (EC 2.3.1.155, 2.3.1.16), encoded by MTES_RS17240 and MTES_RS09415 and MTES_RS15755 and MTES_RS09485 and MTES_RS13090 and MTES_RS13725. KEGG R03991.
- Acetyl-CoA + Hexanoyl-CoA <=> CoA + 3-Oxooctanoyl-CoA in the cytosol. Hexanoyl-CoA:acetyl-CoA C-acyltransferase (EC 2.3.1.16), encoded by MTES_RS17240 and MTES_RS09415 and MTES_RS15755 and MTES_RS09485 and MTES_RS13090 and MTES_RS13725. KEGG R04747.
- NAD + (S)-Hydroxyoctanoyl-CoA <=> NADH + H+ + 3-Oxooctanoyl-CoA in the cytosol. (S)-Hydroxyoctanoyl-CoA:NAD+ oxidoreductase (EC 1.1.1.211, 1.1.1.35), encoded by MTES_RS09270 and MTES_RS17235 and MTES_RS03525. KEGG R04745.
- (S)-Hydroxydecanoyl-CoA <=> H2O + (2E)-Decenoyl-CoA in the cytosol. (S)-Hydroxydecanoyl-CoA hydro-lyase (EC 4.2.1.17, 4.2.1.74), encoded by MTES_RS13785 and MTES_RS09445 and MTES_RS13730 and MTES_RS09275 and MTES_RS17235. KEGG R04744.
- (S)-3-Hydroxydodecanoyl-CoA <=> H2O + (2E)-Dodecenoyl-CoA in the cytosol. (S)-3-Hydroxydodecanoyl-CoA hydro-lyase (EC 4.2.1.17, 4.2.1.74), encoded by MTES_RS13785 and MTES_RS09445 and MTES_RS13730 and MTES_RS09275 and MTES_RS17235. KEGG R04170.
- NAD + (S)-3-Hydroxytetradecanoyl-CoA <=> NADH + H+ + 3-Oxotetradecanoyl-CoA in the cytosol. (S)-3-Hydroxytetradecanoyl-CoA:NAD+ oxidoreductase (EC 1.1.1.211, 1.1.1.35), encoded by MTES_RS09270 and MTES_RS17235 and MTES_RS03525. KEGG R04739.
- Acetyl-CoA + Lauroyl-CoA <=> CoA + 3-Oxotetradecanoyl-CoA in the cytosol. Lauroyl-CoA:acetyl-CoA C-acyltransferase (EC 2.3.1.16), encoded by MTES_RS17240 and MTES_RS09415 and MTES_RS09485 and MTES_RS15755 and MTES_RS13090 and MTES_RS13725. KEGG R03858.
- (S)-3-Hydroxyhexadecanoyl-CoA <=> H2O + (2E)-Hexadecenoyl-CoA in the cytosol. (S)-3-Hydroxyhexadecanoyl-CoA hydro-lyase (EC 4.2.1.17, 4.2.1.74), encoded by MTES_RS13785 and MTES_RS09445 and MTES_RS13730 and MTES_RS09275 and MTES_RS17235. KEGG R04738.
- NAD + (S)-Hydroxydecanoyl-CoA <=> NADH + H+ + 3-Oxodecanoyl-CoA in the cytosol. (S)-Hydroxydecanoyl-CoA:NAD+ oxidoreductase (EC 1.1.1.211, 1.1.1.35), encoded by MTES_RS09270 and MTES_RS17235 and MTES_RS03525. KEGG R04743.
- Acetyl-CoA + Octanoyl-CoA <=> CoA + 3-Oxodecanoyl-CoA in the cytosol. Octanoyl-CoA:acetyl-CoA C-acyltransferase (EC 2.3.1.16), encoded by MTES_RS17240 and MTES_RS09415 and MTES_RS15755 and MTES_RS09485 and MTES_RS13090 and MTES_RS13725. KEGG R03778.
- (S)-Hydroxyoctanoyl-CoA <=> H2O + (2E)-Octenoyl-CoA in the cytosol. (S)-Hydroxyoctanoyl-CoA hydro-lyase (EC 4.2.1.17, 4.2.1.74), encoded by MTES_RS13785 and MTES_RS09445 and MTES_RS13730 and MTES_RS09275 and MTES_RS17235. KEGG R04746.
- Acetyl-CoA + Decanoyl-CoA <=> CoA + 3-Oxododecanoyl-CoA in the cytosol. Decanoyl-CoA:acetyl-CoA C-acyltransferase (EC 2.3.1.16), encoded by MTES_RS17240 and MTES_RS09415 and MTES_RS09485 and MTES_RS15755 and MTES_RS13090 and MTES_RS13725. KEGG R04742.
- NAD + (S)-3-Hydroxydodecanoyl-CoA <=> NADH + H+ + 3-Oxododecanoyl-CoA in the cytosol. (S)-3-Hydroxydodecanoyl-CoA:NAD+ oxidoreductase (EC 1.1.1.211, 1.1.1.35), encoded by MTES_RS09270 and MTES_RS17235 and MTES_RS03525. KEGG R04741.
- NAD + (S)-Hydroxyhexanoyl-CoA <=> NADH + H+ + 3-Oxohexanoyl-CoA in the cytosol. (S)-Hydroxyhexanoyl-CoA:NAD+ oxidoreductase (EC 1.1.1.211, 1.1.1.35), encoded by MTES_RS09270 and MTES_RS17235 and MTES_RS03525. KEGG R04748.
- Acetyl-CoA + Butyryl-CoA <=> CoA + 3-Oxohexanoyl-CoA in the cytosol. butanoyl-CoA:acetyl-CoA C-butanoyltransferase (EC 2.3.1.16, 2.3.1.9), encoded by (MTES_RS17240 and MTES_RS09415 and MTES_RS09485 and MTES_RS15755 and MTES_RS13090 and MTES_RS13725) or (MTES_RS09415 and MTES_RS15755 and MTES_RS09485 and MTES_RS13090 and MTES_RS13725). KEGG R01177.
- (S)-3-Hydroxytetradecanoyl-CoA <=> H2O + (2E)-Tetradecenoyl-CoA in the cytosol. (S)-3-Hydroxytetradecanoyl-CoA hydro-lyase (EC 4.2.1.17, 4.2.1.74), encoded by MTES_RS13785 and MTES_RS09445 and MTES_RS13730 and MTES_RS09275 and MTES_RS17235. KEGG R04740.
- (S)-Hydroxyhexanoyl-CoA => H2O + (2E)-Hexenoyl-CoA in the cytosol. (S)-Hydroxyhexanoyl-CoA hydro-lyase (EC 4.2.1.-, 4.2.1.17, 4.2.1.74), no gene assigned. KEGG R04749.

Genes: MTES_RS09270, MTES_RS17235, MTES_RS03525, MTES_RS17240, MTES_RS09415, MTES_RS15755, MTES_RS09485, MTES_RS13090, MTES_RS13725, MTES_RS13785, MTES_RS09445, MTES_RS13730, MTES_RS09275